De Novo Triacylglycerol Biosynthesis TG(21:0/22:0/10:0) (SMP0026474, PW027349)

Organism: Homo sapiens
Category: Metabolite Pathway / Metabolic

Summary:
A triglyceride (TG, triacylglycerol, TAG, or triacylglyceride) is an ester derived from glycerol and three fatty acids. Triglycerides are the main constituents of body fat in humans and other animals, as well as vegetable fat. They are also present in the blood to enable the bidirectional transference of adipose fat and blood glucose from the liver, and are a major component of human skin oils. (Wikipedia) De novo biosynthesis of triglycerides is also known as the phosphatidic acid pathway, and it is mainly associated with the liver and adipose tissue. All membrane-localized enzymes are coloured dark green in the image. First, dihydroxyacetone phosphate (or glycerone phosphate) from glycolysis is used by the cytosolic enzyme glycerol-3-phosphate dehydrogenase [NAD(+)] to synthesize sn-glycerol 3-phosphate. Second, the mitochondrial outer membrane enzyme glycerol-3-phosphate acyltransferase esterifies an acyl-group to the sn-1 position of sn-glycerol 3-phosphate to form 1-acyl-sn-glycerol 3-phosphate (lysophosphatidic acid or LPA). The next three steps are localized to the endoplasmic reticulum membrane. The enzyme 1-acyl-sn-glycerol-3-phosphate acyltransferase converts LPA into phosphatidic acid (1,2-diacyl-sn-glycerol 3-phosphate) by esterifying an acyl-group to the sn-2 position of the glycerol backbone. Next, magnesium-dependent phosphatidate phosphatase catalyzes the conversion of phosphatidic acid into diacylglycerol. Last, the enzyme diacylglycerol O-acyltransferase synthesizes triacylglycerol from diacylglycerol and a fatty acyl-CoA.

Reactions:
1. NADH + Dihydroxyacetone phosphate + Hydrogen Ion => NAD + Glycerol 3-phosphate; catalyst: Glycerol-3-phosphate dehydrogenase [NAD(+)], cytoplasmic (GPD1)
2. Heneicosanoyl-CoA + Glycerol 3-phosphate => Coenzyme A + LPA(21:0/0:0); catalyst: Glycerol-3-phosphate acyltransferase 1, mitochondrial (GPAM)
3. LPA(21:0/0:0) + Docosanoyl-CoA => Coenzyme A + PA(21:0/22:0); catalyst: 1-acyl-sn-glycerol-3-phosphate acyltransferase alpha (AGPAT1)
4. Water + PA(21:0/22:0) => DG(21:0/22:0/0:0) + Phosphate; catalyst: Phosphatidate phosphatase LPIN1 (LPIN1)
5. DG(21:0/22:0/0:0) + Decanoyl-CoA => Coenzyme A + TG(21:0/22:0/10:0); catalyst: Diacylglycerol O-acyltransferase 1 (DGAT1)

Linked pathways:
Glycolysis via Dihydroxyacetone phosphate

Proteins:
Glycerol-3-phosphate acyltransferase 1, mitochondrial (GPAM, Q9HCL2); Glycerol-3-phosphate dehydrogenase [NAD(+)], cytoplasmic (GPD1, P21695); 1-acyl-sn-glycerol-3-phosphate acyltransferase alpha (AGPAT1, Q99943); Diacylglycerol O-acyltransferase 1 (DGAT1, O75907); Phosphatidate phosphatase LPIN1 (LPIN1, Q14693)

Metabolites:
Coenzyme A; DG(21:0/22:0/0:0); Decanoyl-CoA; Dihydroxyacetone phosphate; Docosanoyl-CoA; Glycerol 3-phosphate; Heneicosanoyl-CoA; Hydrogen Ion; LPA(21:0/0:0); NAD; NADH; PA(21:0/22:0); Phosphate; TG(21:0/22:0/10:0); Water

References:
PMID 18238778, PMID 21873652, PMID 16214399, PMID 8944226, PMID 24549054, PMID 7772607, PMID 14702039, PMID 17974005